Metabolic pathways - Helicobacter pylori Puno120 (part 2 of 4)
KEGG pathway hep01100
Organism: Helicobacter pylori Puno120 (Prokaryotes > Bacteria > Campylobacterota > Helicobacter)
The steps and any description are KEGG's general ones. This genome's genes are matched to them by orthology.

[Molybdenum cofactor biosynthesis, GTP => molybdenum cofactor (module M00880, complete in this genome)]
Step 3: Precursor Z <=> Molybdopterin. Precursor Z + 2 Thiocarboxy-[sulfur-carrier protein] <=> Molybdopterin + 2 Sulfur-carrier protein (R09395, EC 2.8.1.12). Catalysed by molybdopterin synthase catalytic subunit: HPPN120_03950.
Step 4: Molybdopterin <=> Adenylated molybdopterin. ATP + Molybdopterin <=> Diphosphate + Adenylated molybdopterin (R09726, EC 2.7.7.75). Catalysed by molybdopterin adenylyltransferase: mogA (HPPN120_03945).
Step 5: Adenylated molybdopterin <=> Molybdoenzyme molybdenum cofactor. Adenylated molybdopterin + Molybdate <=> Molybdoenzyme molybdenum cofactor + AMP + H2O (R09735, EC 2.10.1.1). Catalysed by molybdopterin molybdotransferase: HPPN120_00875.

[Menaquinone biosynthesis, modified futalosine pathway (module M00931, complete in this genome)]
Step 1: Chorismate <=> 3-[(1-Carboxyvinyl)oxy]benzoate. Chorismate <=> 3-[(1-Carboxyvinyl)oxy]benzoate + H2O (R10666, EC 4.2.1.151). Catalysed by chorismate dehydratase: HPPN120_03850.
Step 2: 3-[(1-Carboxyvinyl)oxy]benzoate <=> 6-Amino-6-deoxyfutalosine. S-Adenosyl-L-methionine + 3-[(1-Carboxyvinyl)oxy]benzoate + H2O <=> 6-Amino-6-deoxyfutalosine + L-Methionine + HCO3- (R10667, EC 2.5.1.120). Catalysed by aminodeoxyfutalosine synthase: HPPN120_03440.
Step 3: 6-Amino-6-deoxyfutalosine <=> Dehypoxanthine futalosine. 6-Amino-6-deoxyfutalosine + H2O <=> Dehypoxanthine futalosine + Adenine (R10668, EC 3.2.2.30). Catalysed by adenosylhomocysteine/aminodeoxyfutalosine nucleosidase: HPPN120_00450.
Step 4: Dehypoxanthine futalosine <=> Cyclic dehypoxanthine futalosine. Dehypoxanthine futalosine + S-Adenosyl-L-methionine <=> Cyclic dehypoxanthine futalosine + 5'-Deoxyadenosine + L-Methionine (R08588, EC 1.21.98.1). Catalysed by cyclic dehypoxanthinyl futalosine synthase: HPPN120_03430.
Step 5: Cyclic dehypoxanthine futalosine <=> 1,4-Dihydroxy-6-naphthoate. Cyclic dehypoxanthine futalosine <=> 1,4-Dihydroxy-6-naphthoate + Glycerone (R08589, EC 4.1.99.29). Catalysed by 5,8-dihydroxy-2-naphthoate synthase: HPPN120_00785.

[Adenine ribonucleotide biosynthesis, IMP => ADP,ATP (module M00049, complete in this genome)]
Step 1: IMP <=> N6-(1,2-Dicarboxyethyl)-AMP. GTP + IMP + L-Aspartate <=> GDP + Orthophosphate + N6-(1,2-Dicarboxyethyl)-AMP (R01135, EC 6.3.4.4). Catalysed by adenylosuccinate synthase: HPPN120_01300.
Step 2: N6-(1,2-Dicarboxyethyl)-AMP <=> AMP. N6-(1,2-Dicarboxyethyl)-AMP <=> Fumarate + AMP (R01083, EC 4.3.2.2). Catalysed by adenylosuccinate lyase: HPPN120_05400.
Step 3: AMP <=> ADP. ATP + AMP <=> 2 ADP (R00127, EC 2.7.4.3). Catalysed by adenylate kinase: adk (HPPN120_03055).
Step 4: ADP <=> ATP. ATP + NDP <=> ADP + Nucleoside triphosphate (R00331, EC 2.7.4.6). Catalysed by nucleoside-diphosphate kinase: ndk.

[CMP-KDO biosynthesis, ribulose-5P => CMP-KDO (module M00063, complete in this genome)]
Step 1: D-Ribulose 5-phosphate <=> D-Arabinose 5-phosphate. D-Arabinose 5-phosphate <=> D-Ribulose 5-phosphate (R01530, EC 5.3.1.13). Catalysed by arabinose-5-phosphate isomerase: HPPN120_06955.
Step 2: D-Arabinose 5-phosphate <=> 3-Deoxy-D-manno-octulosonate 8-phosphate. 3-Deoxy-D-manno-octulosonate 8-phosphate + Orthophosphate <=> Phosphoenolpyruvate + D-Arabinose 5-phosphate + H2O (R03254, EC 2.5.1.55). Catalysed by 2-dehydro-3-deoxyphosphooctonate aldolase (KDO 8-P synthase): HPPN120_00015.
Step 3: 3-Deoxy-D-manno-octulosonate 8-phosphate <=> 3-Deoxy-D-manno-octulosonate. 3-Deoxy-D-manno-octulosonate 8-phosphate + H2O <=> 3-Deoxy-D-manno-octulosonate + Orthophosphate (R03350, EC 3.1.3.45). Catalysed by 3-deoxy-D-manno-octulosonate 8-phosphate phosphatase (KDO 8-P phosphatase): HPPN120_07960.
Step 4: 3-Deoxy-D-manno-octulosonate <=> CMP-3-deoxy-D-manno-octulosonate. CTP + 3-Deoxy-D-manno-octulosonate <=> Diphosphate + CMP-3-deoxy-D-manno-octulosonate (R03351, EC 2.7.7.38). Catalysed by 3-deoxy-manno-octulosonate cytidylyltransferase (CMP-KDO synthetase): HPPN120_01175.

[Entner-Doudoroff pathway, glucose-6P => glyceraldehyde-3P + pyruvate (module M00008, complete in this genome)]
Step 1: beta-D-Glucose 6-phosphate <=> D-Glucono-1,5-lactone 6-phosphate. beta-D-Glucose 6-phosphate + NADP+ <=> D-Glucono-1,5-lactone 6-phosphate + NADPH + H+ (R02736, EC 1.1.1.363, 1.1.1.49). Catalysed by glucose-6-phosphate 1-dehydrogenase: HPPN120_05335.
Step 2: D-Glucono-1,5-lactone 6-phosphate <=> 6-Phospho-D-gluconate. D-Glucono-1,5-lactone 6-phosphate + H2O <=> 6-Phospho-D-gluconate (R02035, EC 3.1.1.31). Catalysed by 6-phosphogluconolactonase: HPPN120_05340.
Step 3: 6-Phospho-D-gluconate <=> 2-Dehydro-3-deoxy-6-phospho-D-gluconate. 6-Phospho-D-gluconate <=> 2-Dehydro-3-deoxy-6-phospho-D-gluconate + H2O (R02036, EC 4.2.1.12). Catalysed by phosphogluconate dehydratase: HPPN120_05330.
Step 4: 2-Dehydro-3-deoxy-6-phospho-D-gluconate <=> D-Glyceraldehyde 3-phosphate + Pyruvate (R05605, EC 4.1.2.14). Catalysed by 2-dehydro-3-deoxyphosphogluconate aldolase / (4S)-4-hydroxy-2-oxoglutarate aldolase: HPPN120_05325.

[Fatty acid biosynthesis, initiation (module M00082, complete in this genome)]
Step 1: Acetyl-CoA <=> Malonyl-CoA. ATP + Acetyl-CoA + HCO3- <=> ADP + Orthophosphate + Malonyl-CoA (R00742, EC 6.4.1.2). Catalysed by acetyl-CoA carboxylase, biotin carboxylase subunit: HPPN120_05250; acetyl-CoA carboxylase carboxyl transferase subunit alpha: HPPN120_02735; acetyl-CoA carboxylase carboxyl transferase subunit beta: HPPN120_04680; acetyl-CoA carboxylase biotin carboxyl carrier protein: HPPN120_05245.
Step 2: Malonyl-CoA <=> Malonyl-[acyl-carrier protein]. Malonyl-CoA + Acyl-carrier protein <=> CoA + Malonyl-[acyl-carrier protein] (R01626, EC 2.3.1.39). Catalysed by [acyl-carrier-protein] S-malonyltransferase: HPPN120_00455.
Step 3: From the substrate of step 1: Acetyl-CoA <=> Acetyl-[acyl-carrier protein]. Reaction R01624. No gene is listed for this step.
Step 4: Acetyl-[acyl-carrier protein] + Malonyl-[acyl-carrier protein] <=> Acetoacetyl-[acp]. Reaction R04355 (HPPN120_02740), as in step 1 of module M00083.
* Alternative to steps 3-4: Acetyl-CoA + Malonyl-[acyl-carrier protein] <=> Acetoacetyl-[acp]. Acetyl-CoA + Malonyl-[acyl-carrier protein] <=> Acetoacetyl-[acp] + CoA + CO2 (R10707, EC 2.3.1.180). Catalysed by 3-oxoacyl-[acyl-carrier-protein] synthase III: HPPN120_01025.

[Thiamine salvage pathway, HMP/HET => TMP (module M00899, complete in this genome)]
Step 1: 5-(2-Hydroxyethyl)-4-methylthiazole <=> 4-Methyl-5-(2-phosphooxyethyl)thiazole. ATP + 5-(2-Hydroxyethyl)-4-methylthiazole <=> ADP + 4-Methyl-5-(2-phosphooxyethyl)thiazole (R04448, EC 2.7.1.50). Catalysed by hydroxyethylthiazole kinase: HPPN120_04205.
Step 2: New starting compound: 4-Amino-5-hydroxymethyl-2-methylpyrimidine <=> 4-Amino-2-methyl-5-(phosphooxymethyl)pyrimidine. ATP + 4-Amino-5-hydroxymethyl-2-methylpyrimidine <=> ADP + 4-Amino-2-methyl-5-(phosphooxymethyl)pyrimidine (R03471, EC 2.7.1.49). Catalysed by hydroxymethylpyrimidine/phosphomethylpyrimidine kinase: HPPN120_04200.
Step 3: 4-Amino-2-methyl-5-(phosphooxymethyl)pyrimidine <=> 4-Amino-5-hydroxymethyl-2-methylpyrimidine diphosphate. ATP + 4-Amino-2-methyl-5-(phosphooxymethyl)pyrimidine <=> ADP + 4-Amino-5-hydroxymethyl-2-methylpyrimidine diphosphate (R04509, EC 2.7.4.7). Catalysed by hydroxymethylpyrimidine/phosphomethylpyrimidine kinase: HPPN120_04200.
Step 4: 4-Amino-5-hydroxymethyl-2-methylpyrimidine diphosphate + 4-Methyl-5-(2-phosphooxyethyl)thiazole <=> Thiamin monophosphate. 4-Amino-5-hydroxymethyl-2-methylpyrimidine diphosphate + 4-Methyl-5-(2-phosphooxyethyl)thiazole <=> Diphosphate + Thiamin monophosphate (R03223, EC 2.5.1.3). Catalysed by thiamine-phosphate pyrophosphorylase: thiE (HPPN120_04195).

[UDP-Glc biosynthesis, Glc => UDP-Glc (module M00549, complete in this genome)]
Step 1: alpha-D-Glucose <=> alpha-D-Glucose 6-phosphate. ATP + alpha-D-Glucose <=> ADP + alpha-D-Glucose 6-phosphate (R01786, EC 2.7.1.2). Catalysed by glucokinase: glk (HPPN120_05345).
Step 2: alpha-D-Glucose 6-phosphate <=> D-Glucose 1-phosphate. D-Glucose 1-phosphate <=> alpha-D-Glucose 6-phosphate (R00959, EC 5.4.2.2). Catalysed by phosphomannomutase / phosphoglucomutase: HPPN120_06270.
Step 3: D-Glucose 1-phosphate <=> UDP-glucose. UTP + D-Glucose 1-phosphate <=> Diphosphate + UDP-glucose (R00289, EC 2.7.7.9). Catalysed by UTP--glucose-1-phosphate uridylyltransferase: HPPN120_03485.

[Phosphatidylethanolamine (PE) biosynthesis, PA => PS => PE (module M00093, complete in this genome)]
Step 1: Phosphatidate <=> CDP-diacylglycerol. CTP + Phosphatidate <=> Diphosphate + CDP-diacylglycerol (R01799, EC 2.7.7.41). Catalysed by phosphatidate cytidylyltransferase: HPPN120_01095.
Step 2: CDP-diacylglycerol <=> Phosphatidylserine. CDP-diacylglycerol + L-Serine <=> CMP + Phosphatidylserine (R01800, EC 2.7.8.8). Catalysed by CDP-diacylglycerol---serine O-phosphatidyltransferase: HPPN120_01905.
Step 3: Phosphatidylserine <=> Phosphatidylethanolamine. Phosphatidylserine <=> Phosphatidylethanolamine + CO2 (R02055, EC 4.1.1.65). Catalysed by phosphatidylserine decarboxylase: HPPN120_06675.

[Cysteine biosynthesis, serine => cysteine (module M00021, complete in this genome)]
Step 1: L-Serine <=> O-Acetyl-L-serine. L-Serine + Acetyl-CoA <=> O-Acetyl-L-serine + CoA (R00586, EC 2.3.1.30). Catalysed by serine O-acetyltransferase: HPPN120_05925.
Step 2: O-Acetyl-L-serine + Hydrogen sulfide <=> L-Cysteine. O-Acetyl-L-serine + Hydrogen sulfide <=> L-Cysteine + Acetate (R00897, EC 2.5.1.47). Catalysed by cysteine synthase: HPPN120_00555.

[Phosphate acetyltransferase-acetate kinase pathway, acetyl-CoA => acetate (module M00579, complete in this genome)]
Step 1: Acetyl-CoA <=> Acetyl phosphate. Acetyl-CoA + Orthophosphate <=> CoA + Acetyl phosphate (R00230, EC 2.3.1.8). Catalysed by phosphate acetyltransferase: HPPN120_04465.
Step 2: Acetyl phosphate <=> Acetate. ATP + Acetate <=> ADP + Acetyl phosphate (R00315, EC 2.7.2.1). Catalysed by acetate kinase: HPPN120_04460.

[Proline degradation, proline => glutamate (module M00970, complete in this genome)]
Step 1: L-Proline <=> (S)-1-Pyrroline-5-carboxylate. L-Proline + Quinone <=> (S)-1-Pyrroline-5-carboxylate + Hydroquinone (R01253, EC 1.5.5.2). Catalysed by RHH-type transcriptional regulator, proline utilization regulon repressor / proline dehydrogenase / delta 1-pyrroline-5-carboxylate dehydrogenase: HPPN120_00260.
Step 2: (S)-1-Pyrroline-5-carboxylate <=> L-Glutamate 5-semialdehyde. L-Glutamate 5-semialdehyde <=> (S)-1-Pyrroline-5-carboxylate + H2O (R03314). Non-enzymatic.
Step 3: L-Glutamate 5-semialdehyde <=> L-Glutamate. L-Glutamate 5-semialdehyde + NADP+ + H2O <=> L-Glutamate + NADPH + H+ (R13148, EC 1.2.1.88). Catalysed by RHH-type transcriptional regulator, proline utilization regulon repressor / proline dehydrogenase / delta 1-pyrroline-5-carboxylate dehydrogenase: HPPN120_00260.

[GDP-L-Fuc biosynthesis, GDP-Man => GDP-L-Fuc (module M01016, complete in this genome)]
Step 1: GDP-mannose <=> GDP-4-dehydro-6-deoxy-D-mannose. GDP-mannose <=> GDP-4-dehydro-6-deoxy-D-mannose + H2O (R00888, EC 4.2.1.47). Catalysed by GDPmannose 4,6-dehydratase: HPPN120_00205.
Step 2: GDP-4-dehydro-6-deoxy-D-mannose <=> GDP-L-fucose. GDP-L-fucose + NADP+ <=> GDP-4-dehydro-6-deoxy-D-mannose + NADPH + H+ (R05692, EC 1.1.1.271). Catalysed by GDP-L-fucose synthase: HPPN120_00210.

[Citrate cycle (TCA cycle, Krebs cycle) (module M00009, partly present)]
Step 1: Acetyl-CoA + Oxaloacetate <=> Citrate. Reaction R00351 (gltA), as in step 1 of module M00010.
Step 2: Citrate <=> Isocitrate. Reaction R01325 (HPPN120_03855), as in step 2 of module M00010. Then: Reaction R01900 (HPPN120_03855), as in step 2 of module M00010. Alternatively: Reaction R01324 (HPPN120_03855), as in step 2 of module M00010.
Step 3: Isocitrate <=> 2-Oxoglutarate. Reaction R01899 (HPPN120_00130), as in step 3 of module M00010. Then: Reaction R00268 (HPPN120_00130), as in step 3 of module M00010. Alternatively: Reaction R00267 (HPPN120_00130), as in step 3 of module M00010.
Step 4: 2-Oxoglutarate + Enzyme N6-(lipoyl)lysine => [Dihydrolipoyllysine-residue succinyltransferase] S-succinyldihydrolipoyllysine. Reaction R00621 then R03316 or R01700. No gene is listed for this step.
Step 5: [Dihydrolipoyllysine-residue succinyltransferase] S-succinyldihydrolipoyllysine => Succinyl-CoA + Enzyme N6-(dihydrolipoyl)lysine. Reaction R02570. No gene is listed for this step.
Step 6: Enzyme N6-(dihydrolipoyl)lysine <=> Enzyme N6-(lipoyl)lysine. Reaction R07618. No gene is listed for this step.
* Alternative to steps 4-5: 2-Oxoglutarate <=> Succinyl-CoA. 2 Reduced ferredoxin + Succinyl-CoA + CO2 + 2 H+ <=> 2 Oxidized ferredoxin + 2-Oxoglutarate + CoA (R01197, EC 1.2.7.11, 1.2.7.3). Catalysed by 2-oxoglutarate/2-oxoacid ferredoxin oxidoreductase subunit alpha: oorA (HPPN120_02905); 2-oxoglutarate/2-oxoacid ferredoxin oxidoreductase subunit beta: oorB (HPPN120_02910); 2-oxoglutarate ferredoxin oxidoreductase subunit delta: oorD (HPPN120_02900); 2-oxoglutarate ferredoxin oxidoreductase subunit gamma: oorC (HPPN120_02915).
Step 7: Succinyl-CoA <=> Succinate. Reaction R00405 or R00432 or R00727 or R10343. No gene is listed for this step.
Step 8: Succinate <=> Fumarate. Quinone + Succinate <=> Hydroquinone + Fumarate (R02164, EC 1.3.5.1). Catalysed by succinate dehydrogenase flavoprotein subunit: HPPN120_00975; succinate dehydrogenase iron-sulfur subunit: frdB (HPPN120_00970); succinate dehydrogenase subunit C: HPPN120_00980.
Step 9: Fumarate <=> (S)-Malate. (S)-Malate <=> Fumarate + H2O (R01082, EC 4.2.1.2). Catalysed by fumarate hydratase, class II: fumC (HPPN120_06515).
Step 10: (S)-Malate <=> Oxaloacetate. (S)-Malate + Quinone <=> Oxaloacetate + Hydroquinone (R00361, EC 1.1.5.4). Catalysed by malate dehydrogenase (quinone): HPPN120_00435.

[Reductive pentose phosphate cycle (Calvin cycle) (module M00165, partly present)]
Step 1: CO2 + D-Ribulose 1,5-bisphosphate <=> 3-Phospho-D-glycerate. Reaction R00024. No gene is listed for this step.
Step 2: 3-Phospho-D-glycerate <=> 3-Phospho-D-glyceroyl phosphate. ATP + 3-Phospho-D-glycerate <=> ADP + 3-Phospho-D-glyceroyl phosphate (R01512, EC 2.7.2.3). Catalysed by phosphoglycerate kinase: pgk (HPPN120_06615).
Step 3: 3-Phospho-D-glyceroyl phosphate <=> D-Glyceraldehyde 3-phosphate. D-Glyceraldehyde 3-phosphate + Orthophosphate + NAD+ <=> 3-Phospho-D-glyceroyl phosphate + NADH + H+ (R01061, EC 1.2.1.12). Catalysed by glyceraldehyde 3-phosphate dehydrogenase (phosphorylating): HPPN120_04535, HPPN120_06620.
Step 4: D-Glyceraldehyde 3-phosphate <=> Glycerone phosphate (R01015, EC 5.3.1.1). Catalysed by triosephosphate isomerase (TIM): tpiA (HPPN120_00985).
Step 5: D-Glyceraldehyde 3-phosphate + Glycerone phosphate <=> D-Fructose 1,6-bisphosphate. D-Fructose 1,6-bisphosphate <=> Glycerone phosphate + D-Glyceraldehyde 3-phosphate (R01068, EC 4.1.2.13). Catalysed by fructose-bisphosphate aldolase, class II: HPPN120_00895.
Step 6: D-Fructose 1,6-bisphosphate <=> D-Fructose 6-phosphate. D-Fructose 1,6-bisphosphate + H2O <=> D-Fructose 6-phosphate + Orthophosphate (R00762, EC 3.1.3.11). Catalysed by fructose-1,6-bisphosphatase I: HPPN120_07755.
Step 7: D-Fructose 6-phosphate + D-Glyceraldehyde 3-phosphate <=> D-Erythrose 4-phosphate + D-Xylulose 5-phosphate. Reaction R01067 (HPPN120_01830), as in step 1 of module M00007.
Step 8: D-Erythrose 4-phosphate + Glycerone phosphate <=> Sedoheptulose 1,7-bisphosphate. Sedoheptulose 1,7-bisphosphate <=> Glycerone phosphate + D-Erythrose 4-phosphate (R01829, EC 4.1.2.13). Catalysed by fructose-bisphosphate aldolase, class II: HPPN120_00895.
Step 9: From the product of step 7: D-Erythrose 4-phosphate + D-Fructose 6-phosphate <=> Sedoheptulose 7-phosphate + D-Glyceraldehyde 3-phosphate. Reaction R08575 (HPPN120_07325), as in step 2 of module M00007.
Step 10: From the product of step 8: Sedoheptulose 1,7-bisphosphate <=> Sedoheptulose 7-phosphate. Reaction R01845. No gene is listed for this step.
Step 11: Sedoheptulose 7-phosphate + D-Glyceraldehyde 3-phosphate <=> D-Ribose 5-phosphate + D-Xylulose 5-phosphate. Reaction R01641 (HPPN120_01830), as in step 3 of module M00007.
Step 12: D-Ribose 5-phosphate <=> D-Ribulose 5-phosphate. Reaction R01056 (HPPN120_02825), as in step 5 of module M00007.
Step 13: From the product of step 11: D-Xylulose 5-phosphate <=> D-Ribulose 5-phosphate. Reaction R01529 (HPPN120_07750), as in step 4 of module M00007.
Step 14: D-Ribulose 5-phosphate <=> D-Ribulose 1,5-bisphosphate. Reaction R01523. No gene is listed for this step.

[Pentose phosphate pathway (Pentose phosphate cycle) (module M00004, partly present)]
Step 1: beta-D-Glucose 6-phosphate <=> D-Glucono-1,5-lactone 6-phosphate. Reaction R02736 (HPPN120_05335), as in step 1 of module M00008. Alternatively: beta-D-Glucose 6-phosphate + NAD+ <=> D-Glucono-1,5-lactone 6-phosphate + NADH + H+ (R10907, EC 1.1.1.363). Catalysed by glucose-6-phosphate 1-dehydrogenase: HPPN120_05335.
Step 2: D-Glucono-1,5-lactone 6-phosphate <=> 6-Phospho-D-gluconate. Reaction R02035 (HPPN120_05340), as in step 2 of module M00008.
Step 3: 6-Phospho-D-gluconate <=> D-Ribulose 5-phosphate. Reaction R01528 or R10221. No gene is listed for this step.
Step 4: D-Ribulose 5-phosphate <=> D-Xylulose 5-phosphate. Reaction R01529 (HPPN120_07750), as in step 4 of module M00007.
Step 5: From the product of step 3: D-Ribulose 5-phosphate <=> D-Ribose 5-phosphate. Reaction R01056 (HPPN120_02825), as in step 5 of module M00007.
Step 6: D-Ribose 5-phosphate + D-Xylulose 5-phosphate <=> Sedoheptulose 7-phosphate + D-Glyceraldehyde 3-phosphate. Reaction R01641 (HPPN120_01830), as in step 3 of module M00007.
Step 7: Sedoheptulose 7-phosphate + D-Glyceraldehyde 3-phosphate <=> D-Erythrose 4-phosphate + D-Fructose 6-phosphate. Reaction R08575 (HPPN120_07325), as in step 2 of module M00007.
Step 8: D-Erythrose 4-phosphate + D-Xylulose 5-phosphate <=> D-Fructose 6-phosphate + D-Glyceraldehyde 3-phosphate. Reaction R01067 (HPPN120_01830), as in step 1 of module M00007.
Step 9: D-Fructose 6-phosphate <=> alpha-D-Glucose 6-phosphate. alpha-D-Glucose 6-phosphate <=> D-Fructose 6-phosphate (R13199, EC 5.3.1.9). Catalysed by glucose-6-phosphate isomerase: pgi (HPPN120_05690).
Step 10: alpha-D-Glucose 6-phosphate <=> beta-D-Glucose 6-phosphate (R02739, EC 5.3.1.9). Catalysed by glucose-6-phosphate isomerase: pgi.

[Tetrahydrofolate biosynthesis, GTP => THF (module M00126, partly present)]
Step 1: GTP <=> Formamidopyrimidine nucleoside triphosphate. Reaction R00428 (folE, HPPN120_04725), as in step 1 of module M00988.
Step 2: Formamidopyrimidine nucleoside triphosphate <=> 2,5-Diaminopyrimidine nucleoside triphosphate. Reaction R05046 (folE, HPPN120_04725), as in step 2 of module M00988.
Step 3: 2,5-Diaminopyrimidine nucleoside triphosphate <=> 2,5-Diamino-6-(5'-triphosphoryl-3',4'-trihydroxy-2'-oxopentyl)-amino-4-oxopyrimidine. Reaction R05048 (folE, HPPN120_04725), as in step 3 of module M00988.
Step 4: 2,5-Diamino-6-(5'-triphosphoryl-3',4'-trihydroxy-2'-oxopentyl)-amino-4-oxopyrimidine <=> 7,8-Dihydroneopterin 3'-triphosphate. Reaction R04639 (folE, HPPN120_04725), as in step 4 of module M00988.
Step 5: 7,8-Dihydroneopterin 3'-triphosphate <=> Dihydroneopterin phosphate. Reaction R04638. No gene is listed for this step.
Step 6: Dihydroneopterin phosphate <=> 7,8-Dihydroneopterin. Reaction R04621. No gene is listed for this step.
Step 7: 7,8-Dihydroneopterin <=> 6-(Hydroxymethyl)-7,8-dihydropterin. 7,8-Dihydroneopterin <=> Glycolaldehyde + 6-(Hydroxymethyl)-7,8-dihydropterin (R03504, EC 4.1.2.25). Catalysed by 7,8-dihydroneopterin aldolase/epimerase/oxygenase: HPPN120_07410.
Step 8: 6-(Hydroxymethyl)-7,8-dihydropterin <=> 6-Hydroxymethyl-7,8-dihydropterin diphosphate. ATP + 6-(Hydroxymethyl)-7,8-dihydropterin <=> AMP + 6-Hydroxymethyl-7,8-dihydropterin diphosphate (R03503, EC 2.7.6.3). Catalysed by 2-amino-4-hydroxy-6-hydroxymethyldihydropteridine diphosphokinase: HPPN120_02090.
Step 9: From the product of step 7: 6-(Hydroxymethyl)-7,8-dihydropterin <=> Dihydropteroate. 6-(Hydroxymethyl)-7,8-dihydropterin + 4-Aminobenzoate <=> Dihydropteroate + H2O (R03066, EC 2.5.1.15). Catalysed by dihydropteroate synthase: HPPN120_06030.
Step 10: From the product of step 8: 6-Hydroxymethyl-7,8-dihydropterin diphosphate <=> Dihydropteroate. 6-Hydroxymethyl-7,8-dihydropterin diphosphate + 4-Aminobenzoate <=> Diphosphate + Dihydropteroate (R03067, EC 2.5.1.15). Catalysed by dihydropteroate synthase: HPPN120_06030.
Step 11: Dihydropteroate <=> Dihydrofolate. ATP + Dihydropteroate + L-Glutamate <=> ADP + Orthophosphate + Dihydrofolate (R02237, EC 6.3.2.12, 6.3.2.17). Catalysed by dihydrofolate synthase / folylpolyglutamate synthase: HPPN120_07840.
Step 12: Dihydrofolate <=> Tetrahydrofolate. Reaction R00936 or R00939. No gene is listed for this step.

[Lysine biosynthesis, succinyl-DAP pathway, aspartate => lysine (module M00016, partly present)]
Step 1: L-Aspartate <=> 4-Phospho-L-aspartate. Reaction R00480 (HPPN120_06015), as in step 1 of module M00018.
Step 2: 4-Phospho-L-aspartate <=> L-Aspartate 4-semialdehyde. Reaction R02291 (HPPN120_05815), as in step 2 of module M00018.
Step 3: L-Aspartate 4-semialdehyde <=> (2S,4S)-4-Hydroxy-2,3,4,5-tetrahydrodipicolinate. L-Aspartate 4-semialdehyde + Pyruvate <=> (2S,4S)-4-Hydroxy-2,3,4,5-tetrahydrodipicolinate + H2O (R10147, EC 4.3.3.7). Catalysed by 4-hydroxy-tetrahydrodipicolinate synthase: HPPN120_02205.
Step 4: (2S,4S)-4-Hydroxy-2,3,4,5-tetrahydrodipicolinate <=> 2,3,4,5-Tetrahydrodipicolinate. 2,3,4,5-Tetrahydrodipicolinate + NAD+ + H2O <=> (2S,4S)-4-Hydroxy-2,3,4,5-tetrahydrodipicolinate + NADH + H+ (R04198, EC 1.17.1.8). Catalysed by 4-hydroxy-tetrahydrodipicolinate reductase: HPPN120_02465. Alternatively: 2,3,4,5-Tetrahydrodipicolinate + NADP+ + H2O <=> (2S,4S)-4-Hydroxy-2,3,4,5-tetrahydrodipicolinate + NADPH + H+ (R04199, EC 1.17.1.8). Catalysed by 4-hydroxy-tetrahydrodipicolinate reductase: HPPN120_02465.
Step 5: 2,3,4,5-Tetrahydrodipicolinate <=> N-Succinyl-2-L-amino-6-oxoheptanedioate. Succinyl-CoA + 2,3,4,5-Tetrahydrodipicolinate + H2O <=> CoA + N-Succinyl-2-L-amino-6-oxoheptanedioate (R04365, EC 2.3.1.117). Catalysed by 2,3,4,5-tetrahydropyridine-2,6-dicarboxylate N-succinyltransferase: HPPN120_03100.
Step 6: N-Succinyl-2-L-amino-6-oxoheptanedioate <=> N-Succinyl-LL-2,6-diaminoheptanedioate. Reaction R04475. No gene is listed for this step.
Step 7: N-Succinyl-LL-2,6-diaminoheptanedioate <=> LL-2,6-Diaminoheptanedioate. N-Succinyl-LL-2,6-diaminoheptanedioate + H2O <=> Succinate + LL-2,6-Diaminoheptanedioate (R02734, EC 3.5.1.18). Catalysed by succinyl-diaminopimelate desuccinylase: HPPN120_01080.
Step 8: LL-2,6-Diaminoheptanedioate <=> meso-2,6-Diaminoheptanedioate (R02735, EC 5.1.1.7). Catalysed by diaminopimelate epimerase: dapF (HPPN120_02785).
Step 9: meso-2,6-Diaminoheptanedioate <=> L-Lysine. meso-2,6-Diaminoheptanedioate <=> L-Lysine + CO2 (R00451, EC 4.1.1.20). Catalysed by diaminopimelate decarboxylase: HPPN120_01475.

[Reductive citrate cycle (Arnon-Buchanan cycle) (module M00173, partly present)]
Step 1: Acetyl-CoA <=> Pyruvate. 2 Reduced ferredoxin + Acetyl-CoA + CO2 + 2 H+ <=> 2 Oxidized ferredoxin + Pyruvate + CoA (R01196, EC 1.2.7.1, 1.2.7.11). Catalysed by pyruvate ferredoxin oxidoreductase alpha subunit: porA (HPPN120_05390); pyruvate ferredoxin oxidoreductase beta subunit: HPPN120_05395; pyruvate ferredoxin oxidoreductase delta subunit: porD (HPPN120_05385); pyruvate ferredoxin oxidoreductase gamma subunit: HPPN120_05380; 2-oxoglutarate/2-oxoacid ferredoxin oxidoreductase subunit alpha: oorA; 2-oxoglutarate/2-oxoacid ferredoxin oxidoreductase subunit beta: oorB. Alternatively: Pyruvate + CoA + Oxidized flavodoxin <=> Acetyl-CoA + CO2 + Reduced flavodoxin (R10866, EC 1.2.8.1). Catalysed by pyruvate synthase (flavodoxin) subunit A: porA; pyruvate synthase (flavodoxin) subunit B: HPPN120_05395; pyruvate synthase (flavodoxin) subunit C: HPPN120_05380; pyruvate synthase (flavodoxin) subunit D: porD.
Step 2: Pyruvate <=> Phosphoenolpyruvate. ATP + Pyruvate + H2O <=> AMP + Phosphoenolpyruvate + Orthophosphate (R00199, EC 2.7.9.2). Catalysed by pyruvate, water dikinase: HPPN120_00620.
Step 3: Phosphoenolpyruvate <=> Oxaloacetate. Reaction R00345. No gene is listed for this step.
Step 4: Oxaloacetate <=> (S)-Malate. Reaction R00342. No gene is listed for this step.
Step 5: (S)-Malate <=> Fumarate. Reaction R01082 (fumC), as in step 9 of module M00009.
Step 6: Fumarate <=> Succinate. Reaction R02164 (HPPN120_00975, frdB, HPPN120_00980), as in step 8 of module M00009.
Step 7: Succinate <=> Succinyl-CoA. Reaction R00405. No gene is listed for this step.
Step 8: Succinyl-CoA <=> 2-Oxoglutarate. Reaction R01197 (oorA, oorB, oorD, oorC), as in the alternative to steps 4-5 of module M00009.
Step 9: 2-Oxoglutarate <=> Isocitrate. Reaction R00267 (HPPN120_00130), as in step 3 of module M00010.
Step 10: Isocitrate <=> cis-Aconitate. Reaction R01900 (HPPN120_03855), as in step 2 of module M00010.
Step 11: cis-Aconitate <=> Citrate. Reaction R01325 (HPPN120_03855), as in step 2 of module M00010.
Step 12: Citrate <=> (3S)-Citryl-CoA. Reaction R01322. No gene is listed for this step.
Step 13: (3S)-Citryl-CoA <=> Oxaloacetate + Acetyl-CoA. Reaction R00354. No gene is listed for this step.

[Pimeloyl-ACP biosynthesis, BioC-BioH pathway, malonyl-ACP => pimeloyl-ACP (module M00572, partly present)]
Step 1: Malonyl-[acyl-carrier protein] <=> Malonyl-[acp] methyl ester. S-Adenosyl-L-methionine + Malonyl-[acyl-carrier protein] <=> S-Adenosyl-L-homocysteine + Malonyl-[acp] methyl ester (R09543, EC 2.1.1.197). Catalysed by malonyl-CoA O-methyltransferase: HPPN120_06165.
Step 2: Malonyl-[acp] methyl ester <=> 3-Ketoglutaryl-[acp] methyl ester. Malonyl-[acp] methyl ester + Malonyl-[acyl-carrier protein] <=> 3-Ketoglutaryl-[acp] methyl ester + CO2 + Acyl-carrier protein (R10115, EC 2.3.1.179). Catalysed by 3-oxoacyl-[acyl-carrier-protein] synthase II: HPPN120_02740.
Step 3: 3-Ketoglutaryl-[acp] methyl ester <=> 3-Hydroxyglutaryl-[acp] methyl ester. 3-Ketoglutaryl-[acp] methyl ester + NADPH + H+ <=> 3-Hydroxyglutaryl-[acp] methyl ester + NADP+ (R10116, EC 1.1.1.100). Catalysed by 3-oxoacyl-[acyl-carrier protein] reductase: fabG.
Step 4: 3-Hydroxyglutaryl-[acp] methyl ester <=> Enoylglutaryl-[acp] methyl ester. 3-Hydroxyglutaryl-[acp] methyl ester <=> Enoylglutaryl-[acp] methyl ester + H2O (R10117, EC 4.2.1.59). Catalysed by 3-hydroxyacyl-[acyl-carrier-protein] dehydratase: fabZ.
Step 5: Enoylglutaryl-[acp] methyl ester <=> Glutaryl-[acp] methyl ester. Enoylglutaryl-[acp] methyl ester + NADPH + H+ <=> Glutaryl-[acp] methyl ester + NADP+ (R10118, EC 1.3.1.10). Catalysed by enoyl-[acyl-carrier protein] reductase I: HPPN120_00990.
Step 6: Glutaryl-[acp] methyl ester <=> 3-Ketopimeloyl-[acp] methyl ester. Glutaryl-[acp] methyl ester + Malonyl-[acyl-carrier protein] <=> 3-Ketopimeloyl-[acp] methyl ester + CO2 + Acyl-carrier protein (R10119, EC 2.3.1.179). Catalysed by 3-oxoacyl-[acyl-carrier-protein] synthase II: HPPN120_02740.
Step 7: 3-Ketopimeloyl-[acp] methyl ester <=> 3-Hydroxypimeloyl-[acp] methyl ester. 3-Ketopimeloyl-[acp] methyl ester + NADPH + H+ <=> 3-Hydroxypimeloyl-[acp] methyl ester + NADP+ (R10120, EC 1.1.1.100). Catalysed by 3-oxoacyl-[acyl-carrier protein] reductase: fabG.
Step 8: 3-Hydroxypimeloyl-[acp] methyl ester <=> Enoylpimeloyl-[acp] methyl ester. 3-Hydroxypimeloyl-[acp] methyl ester <=> Enoylpimeloyl-[acp] methyl ester + H2O (R10121, EC 4.2.1.59). Catalysed by 3-hydroxyacyl-[acyl-carrier-protein] dehydratase: fabZ.
Step 9: Enoylpimeloyl-[acp] methyl ester <=> Pimeloyl-[acyl-carrier protein] methyl ester. Enoylpimeloyl-[acp] methyl ester + NADPH + H+ <=> Pimeloyl-[acyl-carrier protein] methyl ester + NADP+ (R10122, EC 1.3.1.10). Catalysed by enoyl-[acyl-carrier protein] reductase I: HPPN120_00990.
Step 10: Pimeloyl-[acyl-carrier protein] methyl ester <=> Pimeloyl-[acyl-carrier protein]. Reaction R09725. No gene is listed for this step.

[Riboflavin biosynthesis, plants and bacteria, GTP => riboflavin/FMN/FAD (module M00125, partly present)]
Step 1: GTP <=> 2,5-Diamino-6-(5-phospho-D-ribosylamino)pyrimidin-4(3H)-one. GTP + 4 H2O <=> Formate + 2,5-Diamino-6-(5-phospho-D-ribosylamino)pyrimidin-4(3H)-one + 2 Orthophosphate (R00425, EC 3.5.4.25). Catalysed by GTP cyclohydrolase II: ribA (HPPN120_03960); 3,4-dihydroxy 2-butanone 4-phosphate synthase / GTP cyclohydrolase II: HPPN120_03970.
Step 2: 2,5-Diamino-6-(5-phospho-D-ribosylamino)pyrimidin-4(3H)-one <=> 5-Amino-6-(5'-phosphoribosylamino)uracil. 2,5-Diamino-6-(5-phospho-D-ribosylamino)pyrimidin-4(3H)-one + H2O <=> 5-Amino-6-(5'-phosphoribosylamino)uracil + Ammonia (R03459, EC 3.5.4.26). Catalysed by diaminohydroxyphosphoribosylaminopyrimidine deaminase / 5-amino-6-(5-phosphoribosylamino)uracil reductase: HPPN120_07385.
Step 3: 5-Amino-6-(5'-phosphoribosylamino)uracil <=> 5-Amino-6-(5'-phospho-D-ribitylamino)uracil. 5-Amino-6-(5'-phospho-D-ribitylamino)uracil + NADP+ <=> 5-Amino-6-(5'-phosphoribosylamino)uracil + NADPH + H+ (R03458, EC 1.1.1.193). Catalysed by diaminohydroxyphosphoribosylaminopyrimidine deaminase / 5-amino-6-(5-phosphoribosylamino)uracil reductase: HPPN120_07385.
Step 4: 5-Amino-6-(5'-phospho-D-ribitylamino)uracil <=> 5-Amino-6-(1-D-ribitylamino)uracil. Reaction R07280. No gene is listed for this step.
Step 5: New starting compound: D-Ribulose 5-phosphate <=> L-3,4-Dihydroxybutan-2-one 4-phosphate. D-Ribulose 5-phosphate <=> L-3,4-Dihydroxybutan-2-one 4-phosphate + Formate (R07281, EC 4.1.99.12). Catalysed by 3,4-dihydroxy 2-butanone 4-phosphate synthase / GTP cyclohydrolase II: HPPN120_03970.
Step 6: 5-Amino-6-(1-D-ribitylamino)uracil + L-3,4-Dihydroxybutan-2-one 4-phosphate <=> 6,7-Dimethyl-8-(D-ribityl)lumazine. 5-Amino-6-(1-D-ribitylamino)uracil + L-3,4-Dihydroxybutan-2-one 4-phosphate <=> 6,7-Dimethyl-8-(D-ribityl)lumazine + 2 H2O + Orthophosphate (R04457, EC 2.5.1.78). Catalysed by 6,7-dimethyl-8-ribityllumazine synthase: ribH (HPPN120_00010).
Step 7: 6,7-Dimethyl-8-(D-ribityl)lumazine <=> Riboflavin. 2 6,7-Dimethyl-8-(D-ribityl)lumazine <=> Riboflavin + 5-Amino-6-(1-D-ribitylamino)uracil (R00066, EC 2.5.1.9). Catalysed by riboflavin synthase: HPPN120_07980.
Step 8: Riboflavin <=> FMN. ATP + Riboflavin <=> ADP + FMN (R00549, EC 2.7.1.26). Catalysed by riboflavin kinase / FMN adenylyltransferase: HPPN120_01835.
Step 9: FMN <=> FAD. ATP + FMN <=> Diphosphate + FAD (R00161, EC 2.7.7.2). Catalysed by riboflavin kinase / FMN adenylyltransferase: HPPN120_01835.

[KDO2-lipid A biosynthesis, Raetz pathway, LpxL-LpxM type (module M00060, partly present)]
Step 1: UDP-N-acetyl-alpha-D-glucosamine <=> UDP-3-O-(3-hydroxytetradecanoyl)-N-acetylglucosamine. (3R)-3-Hydroxytetradecanoyl-[acyl-carrier protein] + UDP-N-acetyl-alpha-D-glucosamine <=> Acyl-carrier protein + UDP-3-O-(3-hydroxytetradecanoyl)-N-acetylglucosamine (R04567, EC 2.3.1.129). Catalysed by UDP-N-acetylglucosamine acyltransferase: HPPN120_06775.
Step 2: UDP-3-O-(3-hydroxytetradecanoyl)-N-acetylglucosamine <=> UDP-3-O-(3-hydroxytetradecanoyl)-D-glucosamine. UDP-3-O-(3-hydroxytetradecanoyl)-N-acetylglucosamine + H2O <=> UDP-3-O-(3-hydroxytetradecanoyl)-D-glucosamine + Acetate (R04587, EC 3.5.1.108). Catalysed by UDP-3-O-[3-hydroxymyristoyl] N-acetylglucosamine deacetylase: lpxC (HPPN120_02000).
Step 3: UDP-3-O-(3-hydroxytetradecanoyl)-D-glucosamine <=> UDP-2,3-bis(3-hydroxytetradecanoyl)glucosamine. UDP-3-O-(3-hydroxytetradecanoyl)-D-glucosamine + (3R)-3-Hydroxytetradecanoyl-[acyl-carrier protein] <=> UDP-2,3-bis(3-hydroxytetradecanoyl)glucosamine + Acyl-carrier protein (R04550, EC 2.3.1.191). Catalysed by UDP-3-O-[3-hydroxymyristoyl] glucosamine N-acyltransferase: lpxD (HPPN120_00995).
Step 4: UDP-2,3-bis(3-hydroxytetradecanoyl)glucosamine <=> Lipid X. Reaction R04549. No gene is listed for this step.
Step 5: UDP-2,3-bis(3-hydroxytetradecanoyl)glucosamine + Lipid X <=> Lipid A disaccharide. UDP-2,3-bis(3-hydroxytetradecanoyl)glucosamine + Lipid X <=> UDP + Lipid A disaccharide (R04606, EC 2.4.1.182). Catalysed by lipid-A-disaccharide synthase: HPPN120_04285.
Step 6: Lipid A disaccharide <=> 2,3,2'3'-Tetrakis(3-hydroxytetradecanoyl)-D-glucosaminyl-1,6-beta-D-glucosamine 1,4'-bisphosphate. ATP + Lipid A disaccharide <=> ADP + 2,3,2'3'-Tetrakis(3-hydroxytetradecanoyl)-D-glucosaminyl-1,6-beta-D-glucosamine 1,4'-bisphosphate (R04657, EC 2.7.1.130). Catalysed by tetraacyldisaccharide 4'-kinase: lpxK (HPPN120_01670).
Step 7: 2,3,2'3'-Tetrakis(3-hydroxytetradecanoyl)-D-glucosaminyl-1,6-beta-D-glucosamine 1,4'-bisphosphate <=> 3-Deoxy-D-manno-octulosonyl-lipid IV(A). 2,3,2'3'-Tetrakis(3-hydroxytetradecanoyl)-D-glucosaminyl-1,6-beta-D-glucosamine 1,4'-bisphosphate + CMP-3-deoxy-D-manno-octulosonate <=> 3-Deoxy-D-manno-octulosonyl-lipid IV(A) + CMP (R04658, EC 2.4.99.12). Catalysed by 3-deoxy-D-manno-octulosonic-acid transferase: HPPN120_04715.
Step 8: 3-Deoxy-D-manno-octulosonyl-lipid IV(A) <=> KDO2-lipid IVA. 3-Deoxy-D-manno-octulosonyl-lipid IV(A) + CMP-3-deoxy-D-manno-octulosonate <=> KDO2-lipid IVA + CMP (R05074, EC 2.4.99.13). Catalysed by 3-deoxy-D-manno-octulosonic-acid transferase: HPPN120_04715.
Step 9: KDO2-lipid IVA <=> Lauroyl-KDO2-lipid IV(A). Dodecanoyl-[acyl-carrier protein] + KDO2-lipid IVA <=> Lauroyl-KDO2-lipid IV(A) + Acyl-carrier protein (R05146, EC 2.3.1.241). Catalysed by Kdo2-lipid IVA lauroyltransferase/acyltransferase: HPPN120_01415.
Step 10: Lauroyl-KDO2-lipid IV(A) <=> KDO2-lipid A. Reaction R05075. No gene is listed for this step.

[Glycolysis (Embden-Meyerhof pathway), glucose => pyruvate (module M00001, partly present)]
Step 1: alpha-D-Glucose <=> alpha-D-Glucose 6-phosphate. Reaction R01786 (glk), as in step 1 of module M00549.
Step 2: alpha-D-Glucose 6-phosphate <=> D-Fructose 6-phosphate. Reaction R13199 (pgi), as in step 9 of module M00004.
Step 3: D-Fructose 6-phosphate <=> D-Fructose 1,6-bisphosphate. Reaction R00756 or R05805. No gene is listed for this step.
Step 4: D-Fructose 1,6-bisphosphate <=> Glycerone phosphate + D-Glyceraldehyde 3-phosphate. Reaction R01068 (HPPN120_00895), as in step 5 of module M00165.
